ModelinRefCondition_pgp182_9_12_c (bgoli/cbmpy-dev): Methionine Metabolism
Organism: an organism or community that the file does not name
5 reactions.
The model file names no subsystems; reactions are grouped by the subsystem or pathway that their identifiers have in BiGG, VMH, KEGG or MetaCyc, so a group may be only a fragment of its pathway.

1. homoserine O-trans-acetylase (HSERTA), EC 2.3.1.31
   Acetyl-CoA + L-Homoserine => CoA + O Acetyl L homoserine  (cytosol)

2. adenosylhomocysteinase (AHCi), EC 3.3.1.1
   H2O + S-Adenosyl-L-homocysteine => Adenosine + L-Homocysteine  (cytosol)

3. methionine synthase irreversible (METS), EC 2.1.1.13
   L-Homocysteine + 5-Methyltetrahydrofolate => H+ + 5,6,7,8-Tetrahydrofolate + L-Methionine  (cytosol)

4. methionine adenosyltransferase (METAT), EC 2.5.1.6
   ATP + H2O + L-Methionine => Diphosphate + Phosphate + S-Adenosyl-L-methionine  (cytosol)

5. cystathionine b-lyase (CYSTL), EC 4.4.1.8
   H2O + L-Cystathionine => Pyruvate + L-Homocysteine + Ammonium  (cytosol)